One subsystem of AGORA2 Helicobacter pylori Hp H 45, a genome-scale metabolic model of Helicobacter pylori Hp H 45, version 2.01: 8 reactions and 11 genes.
Reactions are grouped by the subsystem they have in other AGORA2 strains.

reaction | equation | compartment | EC | gene rule | PMID
Phosphoacetylglucosamine Mutase | N-acetyl-D-glucosamine 6-phosphate(2-) ⇌ N-Acetyl-D-glucosamine 1-phosphate | cytoplasm | 5.4.2.3 | WP_001172266.1 or AYS09_RS05175 | -
UDP-N-Acetylglucosamine Diphosphorylase | N-Acetyl-D-glucosamine 1-phosphate + H+ + UTP → Diphosphate + UDP-N-acetyl-alpha-D-glucosamine(2-) | cytoplasm | 2.7.7.23 | 992050.3.725_5_4.peg | -
UDP-N-Acetylglucosamine 4-Epimerase | UDP-N-acetyl-alpha-D-glucosamine(2-) ⇌ UDP-N-acetyl-D-galactosamine(2-) | cytoplasm | 5.1.3.7 | WP_001186072.1 or AYS09_RS02175 | -
UDP-N-acetylglucosamine acyltransferase | (R)-3-Hydroxytetradecanoyl-[acyl-carrier protein] + UDP-N-acetyl-alpha-D-glucosamine(2-) ⇌ acyl carrier protein + UDP-3-O-(3-hydroxytetradecanoyl)-N-acetylglucosamine | cytoplasm | 2.3.1.129 | AYS09_RS06180 or WP_000077956.1 | -
UDP-N-acetylglucosamine 1-carboxyvinyltransferase (EC 2.5.1.7) | Phosphoenolpyruvate + UDP-N-acetyl-alpha-D-glucosamine(2-) ⇌ phosphate + UDP-N-acetyl-3-O-(1-carboxyvinyl)-D-glucosamine | cytoplasm | 2.5.1.7 | AYS09_RS03410 or WP_000346563.1 | -
CMP Sialic Acid Synthase | N-acetylneuraminate + CTP → CMP-N-acetyl-beta-neuraminate(2-) + Diphosphate | cytoplasm | 2.7.7.43 | AYS09_RS01100 | -
UDPglucosamine 4-epimerase | UDP-glucosamine ⇌ UDP-galactosamine | cytoplasm | - | WP_001186072.1 or AYS09_RS02175 | -
Glutamine-Fructose-6-Phosphate Transaminase | D-Fructose 6-phosphate + L-glutamine → D-Glucosamine 6-phosphate + L-glutamate | cytoplasm | 2.6.1.16 | 992050.3.1465.peg | -

Subsystem: Aminosugar metabolism